Cardiolipin Biosynthesis CL(a-13:0/i-14:0/i-13:0/i-16:0)[rac] (SMP0559742, PW591793)

Organism: Bos taurus
Category: Metabolite Pathway / Metabolic
Propagated by homology from SMP0389262

Summary:
Cardiolipin (CL) is an important component of the inner mitochondrial membrane where it constitutes about 20% of the total lipid composition. It is essential for the optimal function of numerous enzymes that are involved in mitochondrial energy metabolism (Wikipedia). Cardiolipin biosynthesis occurs mainly in the mitochondria, but there also exists an alternative synthesis route for CDP-diacylglycerol that takes place in the endoplasmic reticulum. This second route may supplement this pathway. All membrane-localized enzymes are coloured dark green in the image. First, dihydroxyacetone phosphate (or glycerone phosphate) from glycolysis is used by the cytosolic enzyme glycerol-3-phosphate dehydrogenase [NAD(+)] to synthesize sn-glycerol 3-phosphate. Second, the mitochondrial outer membrane enzyme glycerol-3-phosphate acyltransferase esterifies an acyl-group to the sn-1 position of sn-glycerol 3-phosphate to form 1-acyl-sn-glycerol 3-phosphate (lysophosphatidic acid or LPA). Third, the enzyme 1-acyl-sn-glycerol-3-phosphate acyltransferase converts LPA into phosphatidic acid (PA or 1,2-diacyl-sn-glycerol 3-phosphate) by esterifying an acyl-group to the sn-2 position of the glycerol backbone. PA is then transferred to the inner mitochondrial membrane to continue cardiolipin synthesis. Fourth, magnesium-dependent phosphatidate cytidylyltransferase catalyzes the conversion of PA into CDP-diacylglycerol. Fifth, CDP-diacylglycerol--glycerol-3-phosphate 3-phosphatidyltransferase synthesizes phosphatidylglycerophosphate (PGP). Sixth, phosphatidylglycerophosphatase and protein-tyrosine phosphatase dephosphorylates PGP to form phosphatidylglycerol (PG). Last, cardiolipin synthase catalyzes the synthesis of cardiolipin by transferring a phosphatidyl group from a second CDP-diacylglycerol to PG. It requires a divalent metal cation cofactor.

Reactions among these elements:
1. Dihydroxyacetone phosphate + NADH => Glycerol 3-phosphate + NAD; enzyme: Glycerol-3-phosphate dehydrogenase [NAD(+)], cytoplasmic (GPD1)
2. Anteisotridecanoyl-CoA + Glycerol 3-phosphate => Coenzyme A + LysoPA(a-13:0/0:0); enzyme: Glycerol-3-phosphate acyltransferase
3. LysoPA(a-13:0/0:0) + Isotetradecanoyl-CoA => PA(a-13:0/i-14:0) + Coenzyme A; enzyme: 1-Acyl-sn-glycerol-3-phosphate acyltransferase epsilon
4. Cytidine triphosphate + PA(a-13:0/i-14:0) => Pyrophosphate + CDP-DG(a-13:0/i-14:0); enzyme: Phosphatidate cytidylyltransferase 2
5. CDP-DG(a-13:0/i-14:0) + Glycerol 3-phosphate => PGP(a-13:0/i-14:0) + Cytidine monophosphate; enzyme: CDP-diacylglycerol--glycerol-3-phosphate 3-phosphatidyltransferase, mitochondrial

Proteins:
Glycerol-3-phosphate dehydrogenase [NAD(+)], cytoplasmic (GPD1, Q5EA88); Glycerol-3-phosphate dehydrogenase [NAD(+)], cytoplasmic (GPD1, Q2HJE6); Phosphatidate cytidylyltransferase 2 (CDS2, A0JNC1); CDP-diacylglycerol--glycerol-3-phosphate 3-phosphatidyltransferase, mitochondrial (PGS1, Q2KJ28); Glycerol-3-phosphate acyltransferase; 1-Acyl-sn-glycerol-3-phosphate acyltransferase epsilon; Phosphatidylglycerophosphatase and protein-tyrosine phosphatase 1; Cardiolipin synthase

Genes in the diagram:
GPAM, AGPAT4, PTPMT1, CRLS1

Metabolites:
Anteisotridecanoyl-CoA; CDP-DG(a-13:0/i-14:0); CDP-DG(i-13:0/i-16:0); Coenzyme A; Cytidine monophosphate; Cytidine triphosphate; Dihydroxyacetone phosphate; Glycerol 3-phosphate; Hydrogen Ion; Isotetradecanoyl-CoA; LysoPA(a-13:0/0:0); NAD; NADH; PA(a-13:0/i-14:0); PG(16:0/16:0); PGP(a-13:0/i-14:0); Phosphate; Pyrophosphate; Water

References:
PMID 16305752, PMID 16276094, PMID 19393038